One subsystem of AGORA2 Salmonella enterica subsp enterica serovar Agona str 38 O 03, a genome-scale metabolic model of Salmonella enterica subsp enterica serovar Agona str 38 O 03, version 2.01: 23 reactions and 21 genes.

reaction | equation | compartment | EC | gene rule | PMID
Carbamoyl-Phosphate Synthase (Glutamine-Hydrolysing) | 2 ATP + L-glutamine + H2O + Bicarbonate → 2 ADP + Carbamoyl phosphate + L-glutamate + 2 H+ + phosphate | cytosol | 6.3.5.5 | 1265621.3.695_4.peg or 1265621.3.696_1.peg | -
aspartate carbamoyltransferase | L-aspartate + Carbamoyl phosphate → N-Carbamoyl-L-aspartate + H+ + phosphate | cytosol | 2.1.3.2 | 1265621.3.3098_5.peg | -
Dihydroorotase | (S)-dihydroorotate + H2O ⇌ N-Carbamoyl-L-aspartate + H+ | cytosol | 3.5.2.3 | 1265621.3.2333_6.peg | -
CTP Synthase (Glutamine) | ATP + L-glutamine + H2O + UTP → ADP + CTP + L-glutamate + 2 H+ + phosphate | cytosol | 6.3.4.2 | 1265621.3.4574_19.peg | -
dihydoorotic acid dehydrogenase (quinone8) | (S)-dihydroorotate + Ubiquinone-8 → Orotate + Ubiquinol-8 | cytosol | 1.3.5.2 | 1265621.3.1652_12.peg | -
Orotidine-5-phosphate pyrophosphate phosphoribosyltransferase | Orotate + 5-Phospho-alpha-D-ribose 1-diphosphate → Orotidine 5-phosphate + Diphosphate | cytosol | 2.4.2.10 | 1265621.3.4126_13.peg | -
Orotidine-5-Phosphate Decarboxylase | H+ + Orotidine 5-phosphate → CO2 + UMP | cytosol | 4.1.1.23 | 1265621.3.1923_14.peg | -
dihydroorotic acid (menaquinone-8) | (S)-dihydroorotate + Menaquinone 8 → Menaquinol 8 + Orotate | cytosol | 1.3.5.2 | 1265621.3.1652_12.peg | -
Uridine Kinase (ATP:Uridine) | ATP + Uridine → ADP + H+ + UMP | cytosol | 2.7.1.213, 2.7.1.48 | SA38_RS21780 or WP_000132082.1 or (WP_000806795.1 or SA38_RS09370) | -
cytidine kinase (dCTP:Cytidine) | Cytidine + dCTP → CMP + dCDP + H+ | cytosol | 2.7.1.48 | SA38_RS21780 or (SA38_RS09370 or WP_000806795.1) | -
cytidine kinase (dUTP:Cytidine) | Cytidine + dUTP → CMP + dUDP + H+ | cytosol | 2.7.1.48 | SA38_RS21780 or (WP_000806795.1 or SA38_RS09370) | -
cytidine kinase (dATP:Cytidine) | Cytidine + dATP → CMP + dADP + H+ | cytosol | 2.7.1.48 | SA38_RS21780 or (SA38_RS09370 or WP_000806795.1) | -
cytidine kinase (dGTP:Cytidine) | Cytidine + dGTP → CMP + dGDP + H+ | cytosol | 2.7.1.48 | SA38_RS21780 or (WP_000806795.1 or SA38_RS09370) | -
cytidine kinase (dTTP:Cytidine) | Cytidine + dTTP → CMP + dTDP + H+ | cytosol | 2.7.1.48 | SA38_RS21780 or (WP_000806795.1 or SA38_RS09370) | -
uridine kinase (GTP:Uridine) | GTP + Uridine → GDP + H+ + UMP | cytosol | 2.7.1.48 | SA38_RS21780 or WP_000132082.1 or (WP_000806795.1 or SA38_RS09370) | -
uridine kinase (ITP:Uridine) | ITP(3-) + Uridine → H+ + IDP(3-) + UMP | cytosol | 2.7.1.48 | SA38_RS21780 or WP_000132082.1 or (SA38_RS09370 or WP_000806795.1) | -
uridine kinase (UTP:Uridine) | Uridine + UTP → H+ + UDP + UMP | cytosol | 2.7.1.48 | SA38_RS21780 or (SA38_RS09370 or WP_000806795.1) | -
uridine kinase (dCTP:Uridine) | dCTP + Uridine → dCDP + H+ + UMP | cytosol | 2.7.1.48 | SA38_RS21780 or (WP_000806795.1 or SA38_RS09370) | -
uridine kinase (dUTP:Uridine) | dUTP + Uridine → dUDP + H+ + UMP | cytosol | 2.7.1.48 | SA38_RS21780 or (WP_000806795.1 or SA38_RS09370) | -
uridine kinase (dATP:Uridine) | dATP + Uridine → dADP + H+ + UMP | cytosol | 2.7.1.48 | SA38_RS21780 or (WP_000806795.1 or SA38_RS09370) | -
uridine kinase (dGTP:Uridine) | dGTP + Uridine → dGDP + H+ + UMP | cytosol | 2.7.1.48 | SA38_RS21780 or (WP_000806795.1 or SA38_RS09370) | -
uridine kinase (dTTP:Uridine) | dTTP + Uridine → dTDP + H+ + UMP | cytosol | 2.7.1.48 | SA38_RS21780 or (SA38_RS09370 or WP_000806795.1) | -
yUMP synthetase | alpha-D-Ribose 5-phosphate + uracil ⇌ H2O + Pseudouridine 5-phosphate | cytosol | 4.2.1.70 | (SA38_RS08090 and SA38_RS12550) or (SA38_RS24700 and SA38_RS17615 and SA38_RS17865 and SA38_RS20040 and SA38_RS10285 and (SA38_RS18295 or WP_000079130.1)) | -

Genes: 1265621.3.3098_5.peg, 1265621.3.695_4.peg, 1265621.3.696_1.peg, 1265621.3.4574_19.peg, 1265621.3.1652_12.peg, 1265621.3.2333_6.peg, 1265621.3.1923_14.peg, 1265621.3.4126_13.peg, SA38_RS21780, WP_000132082.1, WP_000806795.1, SA38_RS09370, SA38_RS08090, SA38_RS12550, SA38_RS24700, SA38_RS17615, SA38_RS17865, SA38_RS20040, SA38_RS10285, SA38_RS18295, WP_000079130.1

Subsystem: Pyrimidine synthesis